SRR9206313.asm1 (Gibbons-Lab/2021_microbiome_course_data): Glyoxylate and dicarboxylate metabolism
Organism: an organism or community that the file does not name
3 reactions and 5 genes.
The model file names no subsystems; reactions are grouped by the subsystem or pathway that their identifiers have in BiGG, VMH, KEGG or MetaCyc, so a group may be only a fragment of its pathway.

1. 2-dehydro-3-deoxy-phosphogluconate aldolase, EC 4.1.3.16, 4.1.3.42
   4 Hydroxy 2 oxoglutarate <=> Glyoxylate + Pyruvate  (cytosol)
   Genes: k141_108_30

2. Glyoxylate oxidase
   Glyoxylate + H2O + Nicotinamide adenine dinucleotide => 2 H+ + Nicotinamide adenine dinucleotide - reduced + Oxalate  (cytosol)
   Genes: k141_46_79

3. (3R)-3-Hydroxybutanoyl-CoA hydro-lyase, EC 4.2.1.55
   (R)-3-Hydroxybutyryl-CoA <=> Crotonoyl-CoA + H2O  (cytosol)
   Genes: k141_114_22 or k141_135_49 or k141_33_58

Genes: k141_108_30, k141_46_79, k141_114_22, k141_135_49, k141_33_58